One subsystem of Holdemania_filiformis_VPI_J1_31B_1_DSM_12042 (opencobra/cobratoolbox), a genome-scale metabolic model of Holdemania filiformis: 7 reactions and 3 genes.

reaction | equation | compartment | EC | gene rule | PMID
acyl-carrier protein synthase | CoA + apoprotein -> H+ + acyl carrier protein + adenosine 3',5'-bismonophosphate(4-) | cytosol | 2.7.8.7 | - | -
pantothenate kinase | ATP + (R)-Pantothenate -> H+ + ADP + D-4'-Phosphopantothenate | cytosol | 2.7.1.33 | 545696.5.peg.3489 | -
phosphopantothenate-cysteine ligase | ATP + L-cysteine + D-4'-Phosphopantothenate -> H+ + AMP + Diphosphate + N-((R)-4-Phosphopantothenoyl)-L-cysteine | cytosol | 6.3.2, 6.3.2.5 | 545696.5.peg.3490 | -
phosphopantothenoylcysteine decarboxylase | H+ + N-((R)-4-Phosphopantothenoyl)-L-cysteine -> CO2 + Pantetheine 4'-phosphate | cytosol | 4.1.1.36 | 545696.5.peg.3490 | -
Phosphopantetheine adenylyltransferase (EC 2.7.7.3) | H+ + ATP + Pantetheine 4'-phosphate -> Diphosphate + Dephospho-CoA | cytosol | - | 545696.5.peg.1449 | -
dephospho-CoA kinase | ATP + Dephospho-CoA -> H+ + CoA + ADP | cytosol | 2.7.1.24 | - | -
(R)-4-Phosphopantothenate:L-cysteine ligase EC:6.3.2.5 | CTP + L-cysteine + D-4'-Phosphopantothenate -> H+ + Diphosphate + CMP + N-((R)-4-Phosphopantothenoyl)-L-cysteine | cytosol | - | 545696.5.peg.3490 | -

Genes: 545696.5.peg.3489, 545696.5.peg.3490, 545696.5.peg.1449

Subsystem: CoA synthesis